One subsystem of SRR22360817_bin.3 (ParkinsonLab/Chicken_microbiome), a genome-scale metabolic model of an organism or community that the file does not name: 4 reactions.
The model file names no subsystems; reactions are grouped by the subsystem or pathway that their identifiers have in BiGG, VMH, KEGG or MetaCyc, so a group may be only a fragment of its pathway.

1. ATP:oxaloacetate carboxy-lyase (transphosphorylating;phosphoenolpyruvate-forming), EC 4.1.1.49
   ATP + Oxaloacetate ⇌ ADP + Phosphoenolpyruvate + CO2  (cytosol)

2. 2-phospho-D-glycerate hydro-lyase (phosphoenolpyruvate-forming), EC 4.2.1.11
   2-Phospho-D-glycerate ⇌ H2O + Phosphoenolpyruvate  (cytosol)

3. D-Glyceraldehyde-3-phosphate:NAD+ oxidoreductase(phosphorylating), EC 1.2.1.12, 1.2.1.59
   Phosphate + NAD + Glyceraldehyde3-phosphate ⇌ H+ + NADH + 1,3-Bisphospho-D-glycerate  (cytosol)

4. 2-Phospho-D-glycerate 2,3-phosphomutase, EC 5.4.2.11, 3.1.3.13
   2-Phospho-D-glycerate ⇌ 3-Phosphoglycerate  (cytosol)

Subsystem: Glycolysis / Gluconeogenesis